# Cardiolipin Biosynthesis CL(i-13:0/i-13:0/i-19:0/i-24:0) (SMP0057457, PW058378)

Organism: Homo sapiens
Category: Disease

## Description
Cardiolipin (CL) is an important component of the inner mitochondrial membrane where it constitutes about 20% of the total lipid composition. It is essential for the optimal function of numerous enzymes that are involved in mitochondrial energy metabolism. (Wikipedia) Cardiolipin biosynthesis occurs mainly in the mitochondria, but there also exists an alternative synthesis route for CDP-diacylglycerol that takes place in the endoplasmic reticulum. This second route may supplement this pathway. All membrane-localized enzymes are coloured dark green in the image. First, dihydroxyacetone phosphate (or glycerone phosphate) from glycolysis is used by the cytosolic enzyme glycerol-3-phosphate dehydrogenase [NAD(+)] to synthesize sn-glycerol 3-phosphate. Second, the mitochondrial outer membrane enzyme glycerol-3-phosphate acyltransferase esterifies an acyl-group to the sn-1 position of sn-glycerol 3-phosphate to form 1-acyl-sn-glycerol 3-phosphate (lysophosphatidic acid or LPA). Third, the enzyme 1-acyl-sn-glycerol-3-phosphate acyltransferase converts LPA into phosphatidic acid (PA or 1,2-diacyl-sn-glycerol 3-phosphate) by esterifying an acyl-group to the sn-2 position of the glycerol backbone. PA is then transferred to the inner mitochondrial membrane to continue cardiolipin synthesis. Fourth, magnesium-dependent phosphatidate cytidylyltransferase catalyzes the conversion of PA into CDP-diacylglycerol. Fifth, CDP-diacylglycerol--glycerol-3-phosphate 3-phosphatidyltransferase synthesizes phosphatidylglycerophosphate (PGP). Sixth, phosphatidylglycerophosphatase and protein-tyrosine phosphatase dephosphorylates PGP to form phosphatidylglycerol (PG). Last, cardiolipin synthase catalyzes the synthesis of cardiolipin by transferring a phosphatidyl group from a second CDP-diacylglycerol to PG. It requires a divalent metal cation cofactor. Newly synthesized cardiolipins undergo remodeling, a process carried out by the enzyme tafazzin. A mutated tafazzin gene disrupts this post-synthetic remodeling and causes Barth syndrome (BTHS), an X-linked human disease (PMID: 16973164). BTHS patients seem to lack acyl specificity and consequently, many potential cardiolipin species can exist (PMID: 16226238).

## Reactions
1. NADH + Dihydroxyacetone phosphate + Hydrogen Ion => NAD + Glycerol 3-phosphate; enzyme: Glycerol-3-phosphate dehydrogenase [NAD(+)], cytoplasmic (GPD1)
2. Isotridecanoyl-CoA + Glycerol 3-phosphate => Coenzyme A + LPA(i-13:0/0:0); enzyme: Glycerol-3-phosphate acyltransferase 1, mitochondrial (GPAM)
3. LPA(i-13:0/0:0) + Isotridecanoyl-CoA => Coenzyme A + PA(i-13:0/i-13:0); enzyme: 1-acyl-sn-glycerol-3-phosphate acyltransferase epsilon (AGPAT5)
4. Cytidine triphosphate + PA(i-13:0/i-13:0) => CDP-DG(i-13:0/i-13:0) + Pyrophosphate; enzyme: Phosphatidate cytidylyltransferase 2 (CDS2); EC 2.7.7.41
5. CDP-DG(i-13:0/i-13:0) + Glycerol 3-phosphate => Cytidine monophosphate + PGP(i-13:0/i-13:0); enzyme: CDP-diacylglycerol--glycerol-3-phosphate 3-phosphatidyltransferase, mitochondrial (PGS1); EC 2.7.8.5
6. Water + PGP(i-13:0/i-13:0) => Phosphate + PG(i-13:0/i-13:0); enzyme: Phosphatidylglycerophosphatase and protein-tyrosine phosphatase 1 (PTPMT1)
7. CDP-DG(i-19:0/i-24:0) + PG(i-13:0/i-13:0) => Cytidine monophosphate + CL(i-13:0/i-13:0/i-19:0/i-24:0); enzyme: Cardiolipin synthase (CRLS1)

## Linked pathways
Glycolysis via Dihydroxyacetone phosphate

## Proteins
Phosphatidate cytidylyltransferase 2 (CDS2, O95674); Cardiolipin synthase (CRLS1, Q9UJA2); CDP-diacylglycerol--glycerol-3-phosphate 3-phosphatidyltransferase, mitochondrial (PGS1, Q32NB8); Glycerol-3-phosphate acyltransferase 1, mitochondrial (GPAM, Q9HCL2); Glycerol-3-phosphate dehydrogenase [NAD(+)], cytoplasmic (GPD1, P21695); Phosphatidylglycerophosphatase and protein-tyrosine phosphatase 1 (PTPMT1, Q8WUK0); 1-acyl-sn-glycerol-3-phosphate acyltransferase epsilon (AGPAT5, Q9NUQ2)

## Metabolites
CDP-DG(i-13:0/i-13:0); CDP-DG(i-19:0/i-24:0); CL(i-13:0/i-13:0/i-19:0/i-24:0); Coenzyme A; Cytidine monophosphate; Cytidine triphosphate; Dihydroxyacetone phosphate; Glycerol 3-phosphate; Hydrogen Ion; Isotridecanoyl-CoA; LPA(i-13:0/0:0); NAD; NADH; PA(i-13:0/i-13:0); PG(i-13:0/i-13:0); PGP(i-13:0/i-13:0); Phosphate; Pyrophosphate; Water

## References
PMID 16678169, PMID 21173190, PMID 22409430, PMID 18238778, PMID 16460752, PMID 24549054, PMID 7772607, PMID 14702039, PMID 17974005